Reactions with no subsystem in Shewanella baltica (part 1 of 3)
Subsystem of Shewanella_baltica_S32_bc27_testmultiplegenomes (TheMEMOLab/SalmonMicrobialGenomeAtlas_SMGA), a genome-scale metabolic model of Shewanella baltica. It holds 311 reactions and 252 genes.

reaction | equation | compartment | EC | gene rule | PMID
R_rxn00014: ferrocytochrome c hydrogen peroxide oxidoreductase | 2 H+ + Hydrogen peroxide + 2 Ferrocytochrome c-553 ⇌ 2 H2O + 2 Ferricytochrome c-553 | cytosol | 1.11.1.5 | Shewanella_baltica_S32_bc27__testmultiplegenomes.RAST.CDS.2637 | -
R_rxn00058: Ferrocytochrome c oxygen oxidoreductase | 4 H+ + O2 + 4 Ferrocytochrome c-553 → 2 H2O + 4 Ferricytochrome c-553 | cytosol | 1.7.2.1, 1.9.3.1 | Shewanella_baltica_S32_bc27__testmultiplegenomes.RAST.CDS.4299 or Shewanella_baltica_S32_bc27__testmultiplegenomes.RAST.CDS.4302 or Shewanella_baltica_S32_bc27__testmultiplegenomes.RAST.CDS.4300 | -
R_rxn00547: ATP D fructose 6 phosphotransferase | ATP + D-Fructose → H+ + ADP + D-Fructose 6-phosphate | cytosol | 2.7.1.1, 2.7.1.4 | Shewanella_baltica_S32_bc27__testmultiplegenomes.RAST.CDS.73 | -
R_rxn00558: D glucose 6 phosphate aldose ketose isomerase | D-Glucose 6-phosphate ⇌ D-Fructose 6-phosphate | cytosol | 5.3.1.9 | Shewanella_baltica_S32_bc27__testmultiplegenomes.RAST.CDS.1112 | -
R_rxn00950: Cystathionine L homocysteine lyase deaminating | H2O + L-Cystathionine → Ammonium + Pyruvate + L-Homocysteine | cytosol | 4.4.1.8 | Shewanella_baltica_S32_bc27__testmultiplegenomes.RAST.CDS.1869 | -
R_rxn00411: CTP pyruvate 2 O phosphotransferase | Pyruvate + CTP → H+ + Phosphoenolpyruvate + CDP | cytosol | 2.7.1.40 | Shewanella_baltica_S32_bc27__testmultiplegenomes.RAST.CDS.2107 | -
R_rxn09233: ribonucleoside diphosphate reductase CDP glutaredoxin | CDP + grxr ⇌ H2O + DCDP + grxo | cytosol | - | Shewanella_baltica_S32_bc27__testmultiplegenomes.RAST.CDS.1776 | -
R_rxn09069: phosphoadenylyl sulfate reductase glutaredoxin | 3'-Phosphoadenylyl sulfate + grxr ⇌ H+ + Adenosine 3',5'-bisphosphate + Sulfite + grxo | cytosol | 1.8.4.8 | Shewanella_baltica_S32_bc27__testmultiplegenomes.RAST.CDS.1776 | -
R_rxn09231: ribonucleoside diphosphate reductase ADP glutaredoxin | ADP + grxr ⇌ H2O + DADP + grxo | cytosol | - | Shewanella_baltica_S32_bc27__testmultiplegenomes.RAST.CDS.1776 | -
R_rxn09562: Guanylate kinase | H+ + GMP + DATP ⇌ GDP + DADP | cytosol | - | Shewanella_baltica_S32_bc27__testmultiplegenomes.RAST.CDS.376 | -
R_rxn09234: ribonucleoside diphosphate reductase UDP glutaredoxin | UDP + grxr ⇌ H2O + DUDP + grxo | cytosol | - | Shewanella_baltica_S32_bc27__testmultiplegenomes.RAST.CDS.1776 | -
R_rxn00137: Adenosine 3 5 bisphosphate 3 phosphohydrolase | H2O + Adenosine 3',5'-bisphosphate → Phosphate + AMP | cytosol | 3.1.3.7 | Shewanella_baltica_S32_bc27__testmultiplegenomes.RAST.CDS.1495 or Shewanella_baltica_S32_bc27__testmultiplegenomes.RAST.CDS.182 | -
R_rxn00460: UTP pyruvate 2 O phosphotransferase | Pyruvate + UTP → H+ + UDP + Phosphoenolpyruvate | cytosol | 2.7.1.40 | Shewanella_baltica_S32_bc27__testmultiplegenomes.RAST.CDS.2107 | -
R_rxn01103: 3 Phospho D glyceroyl phosphate phosphohydrolase | H2O + 3-Phospho-D-glyceroyl phosphate → H+ + Phosphate + 3-Phospho-D-glycerate | cytosol | 3.6.1.7 | Shewanella_baltica_S32_bc27__testmultiplegenomes.RAST.CDS.1917 or Shewanella_baltica_S32_bc27__testmultiplegenomes.RAST.CDS.2501 | -
R_rxn01133: Acetyl CoA maltose O acetyltransferase | Maltose + Acetyl-CoA → CoA + Acetyl-maltose | cytosol | 2.3.1.79 | Shewanella_baltica_S32_bc27__testmultiplegenomes.RAST.CDS.2728 or Shewanella_baltica_S32_bc27__testmultiplegenomes.RAST.CDS.745 | -
R_rxn01241: Dihydrolipoamide NAD plus oxidoreductase | NAD+ + Dihydrolipoamide ⇌ H+ + NADH + Lipoamide | cytosol | 1.8.1.4 | Shewanella_baltica_S32_bc27__testmultiplegenomes.RAST.CDS.4023 or Shewanella_baltica_S32_bc27__testmultiplegenomes.RAST.CDS.4023 | -
R_rxn01480: 3 Hydroxy 2 methylpropanoate NAD plus oxidoreductase | NAD+ + 3-Hydroxy-2-methylpropanoate ⇌ H+ + NADH + 2-Methyl-3-oxopropanoate | cytosol | 1.1.1.31 | (Shewanella_baltica_S32_bc27__testmultiplegenomes.RAST.CDS.2887 or Shewanella_baltica_S32_bc27__testmultiplegenomes.RAST.CDS.22) or Shewanella_baltica_S32_bc27__testmultiplegenomes.RAST.CDS.1525 | -
R_rxn00671: 2 Methyl 3 oxopropanoate NAD plus oxidoreductase CoA propanoylating | NAD+ + CoA + 2-Methyl-3-oxopropanoate ⇌ CO2 + NADH + Propanoyl-CoA | cytosol | 1.2.1.27 | Shewanella_baltica_S32_bc27__testmultiplegenomes.RAST.CDS.1520 | -
R_rxn02270: Branched chain acyl CoA dehydrogenase | FADH2 + Trans-2-Methylbut-2-enoyl-CoA → H+ + FAD + 2-Methylbutanoyl-CoA | cytosol | 1.3.99.12 | Shewanella_baltica_S32_bc27__testmultiplegenomes.RAST.CDS.1521 | -
R_rxn02898: O Succinylbenzoyl CoA 1 4 dihydroxy 2 naphthoate lyase | O-Succinylbenzoyl-CoA → CoA + 1,4-Dihydroxy-2-naphthoate | cytosol | 4.1.3.36 | Shewanella_baltica_S32_bc27__testmultiplegenomes.RAST.CDS.4464 | -
R_rxn03194: S 2 Aceto 2 hydroxybutanoate pyruvate lyase carboxylating | Hydroxy ethyl Thiamin diphosphate + 2-Oxobutanoate ⇌ Thiamine diphosphate + (S)-2-Aceto-2-hydroxybutanoate | cytosol | 2.2.1.6 | (Shewanella_baltica_S32_bc27__testmultiplegenomes.RAST.CDS.2478 or Shewanella_baltica_S32_bc27__testmultiplegenomes.RAST.CDS.4109) and (Shewanella_baltica_S32_bc27__testmultiplegenomes.RAST.CDS.4108 or Shewanella_baltica_S32_bc27__testmultiplegenomes.RAST.CDS.2479) | -
bio1: GramNegativeBiomass auto biomass | 40.1102 ATP + 35.5403 H2O + 0.00280616 Thiamine diphosphate + 0.00280616 Riboflavin + 0.00280616 Fe2+ + 0.00280616 Iron (Fe3+) + 0.00280616 NAD+ + 0.00280616 NADP+ + 0.219088 L-Glutamate + 0.219088 L-Glutamine + 0.00280616 Reduced glutathione + 0.00280616 CoA + 0.0908319 UTP + 0.00280616 FMN + 0.00280616 FAD + 0.00280616 Pyridoxal 5'-phosphate + 0.127801 L-Methionine + 0.00280616 S-Adenosyl-L-methionine + 0.179456 L-Serine + 0.427934 L-Alanine + 0.00280616 Protoheme + 0.135407 GTP + 0.200831 L-Aspartate + 0.50987 Glycine + 0.00280616 UDP-N-acetyl-D-glucosamine + 0.285438 L-Lysine + 0.200831 L-Asparagine + 0.0841036 CTP + 0.00280616 Sulfate + 0.246697 L-Arginine + 0.00280616 Putrescine + 0.0472019 L-Tryptophan + 0.154519 L-Phenylalanine + 0.120677 L-Tyrosine + 0.211073 L-Threonine + 0.0761465 L-Cysteine + 0.00280616 5,6,7,8-Tetrahydrofolate + 0.00280616 10-Formyltetrahydrofolate + 0.00280616 5-Methyltetrahydrofolate + 0.00280616 Biotin + 0.375389 L-Leucine + 0.0172069 DATP + 0.0792636 L-Histidine + 0.352233 L-Valine + 0.184355 L-Proline + 0.00280616 Adenosylcobalamin + 0.0148357 DGTP + 0.00280616 Spermidine + 0.0172069 DTTP + 0.241799 L-Isoleucine + 0.0148357 DCTP + 0.00280616 Siroheme + 0.0250106 Undecaprenyl diphosphate + 0.00280616 Zinc + 0.00280616 Potassium + 0.00280616 ACP + 0.00280616 Calcium + 0.00280616 Copper + 0.00280616 Magnesium + 0.0311453 Phosphatidylethanolamine (dioctadecanoyl, n-C18:0) + 0.0311453 Phosphatidylglycerol (dioctadecanoyl, n-C18:0) + 0.00280616 Co2+ + 0.00280616 Ubiquinone-8 + 0.00280616 Menaquinone 8 + 0.00280616 2-Demethylmenaquinone 8 + 0.0250106 PGP + proteinsynth + dnarep + rnatrans + 0.0311453 Cardiolipin (tetraoctadecanoyl, n-C18:0) + 0.0250106 Core oligosaccharide lipid A + 0.00280616 Chloride + 0.00280616 Manganese → 40 H+ + 40 ADP + 39.9972 Phosphate + Biomass: total + 0.484603 Diphosphate + 0.00280616 5,6-Dimethylbenzimidazole + 0.00280616 Cobinamide + 0.00280616 Apoprotein + 0.0250106 PGPm1 | cytosol | - | - | -
R_rxn10199: Peptidoglycan subunit synthesis | Undecaprenyl-diphospho-N-acetylmuramoyl-(N-acetylglucosamine)-L-ala-D-glu-meso-2,6-diaminopimeloyl-D-ala-D-ala + PGPm1 ⇌ Undecaprenyl diphosphate + PGP | cytosol | - | Shewanella_baltica_S32_bc27__testmultiplegenomes.RAST.CDS.617 or Shewanella_baltica_S32_bc27__testmultiplegenomes.RAST.CDS.4193 | -
R_rxn03264: ATP L selenomethione S adenosyltransferase | ATP + H2O + Selenomethionine → H+ + Phosphate + Diphosphate + Se-Adenosylselenomethionine | cytosol | 2.5.1.6 | Shewanella_baltica_S32_bc27__testmultiplegenomes.RAST.CDS.3645 | -
R_rxn03269: dTDP 6 deoxy L mannose NADP plus 4 oxidoreductase | NADP+ + gdprmn ⇌ H+ + NADPH + gdpormn | cytosol | 1.1.1.133 | Shewanella_baltica_S32_bc27__testmultiplegenomes.RAST.CDS.1494 or Shewanella_baltica_S32_bc27__testmultiplegenomes.RAST.CDS.3989 or Shewanella_baltica_S32_bc27__testmultiplegenomes.RAST.CDS.4434 | -
R_rxn03406: Undecaprenyl diphospho N acetylmuramoyl N acetylglucosamine | ATP + Ammonium + Undecaprenyl-diphospho-N-acetylmuramoyl-(N-acetylglucosamine)-L-alanyl-D-glutamyl-L-lysyl-D-alanyl-D-alanine → H+ + ADP + Phosphate + Undecaprenyl-diphospho-N-acetylmuramoyl-(N-acetylglucosamine)-L-alanyl-D-glutaminyl-L-lysyl-D-alanyl-D-alanine | cytosol | 6.3.1.2 | Shewanella_baltica_S32_bc27__testmultiplegenomes.RAST.CDS.2118 or Shewanella_baltica_S32_bc27__testmultiplegenomes.RAST.CDS.322 | -
R_rxn03409: Undecaprenyl diphospho N acetylmuramoyl N acetylglucosamine | ATP + Ammonium + Undecaprenyl-diphospho-N-acetylmuramoyl-(N-acetylglucosamine)-L-ala-D-glu-meso-2,6-diaminopimeloyl-D-ala-D-ala → H+ + ADP + Phosphate + Undecaprenyl-diphospho-N-acetylmuramoyl-(N-acetylglucosamine)-L-alanyl-D-glutaminyl-meso-2,6-diaminopimeloyl-D-alanyl-D-alanine | cytosol | 6.3.1.2 | Shewanella_baltica_S32_bc27__testmultiplegenomes.RAST.CDS.2118 or Shewanella_baltica_S32_bc27__testmultiplegenomes.RAST.CDS.322 | -
R_rxn03892: R05613 | Isopentenyl diphosphate + All trans Pentaprenyl diphosphate → H+ + Diphosphate + All trans Hexaprenyl diphosphate | cytosol | 2.5.1.-, 2.5.1.33 | Shewanella_baltica_S32_bc27__testmultiplegenomes.RAST.CDS.1029 | -
R_rxn03891: R05612 | Isopentenyl diphosphate + All trans Hexaprenyl diphosphate → H+ + Diphosphate + All-trans-Heptaprenyl diphosphate | cytosol | 2.5.1.-, 2.5.1.30 | Shewanella_baltica_S32_bc27__testmultiplegenomes.RAST.CDS.1029 | -
R_rxn03990: nitric oxide NADPH2 oxygen oxidoreductase | 2 O2 + NADH + 2 Nitric oxide → H+ + NAD+ + 2 Nitrate | cytosol | 1.14.12.17 | Shewanella_baltica_S32_bc27__testmultiplegenomes.RAST.CDS.1080 | -
R_rxn03991: nitric oxide NADPH2 oxygen oxidoreductase | 2 O2 + NADPH + 2 Nitric oxide → H+ + NADP+ + 2 Nitrate | cytosol | 1.14.12.17 | Shewanella_baltica_S32_bc27__testmultiplegenomes.RAST.CDS.1080 | -
R_rxn04132: R06063 | H2O + 5-Hydroxyisourate → H+ + CO2 + alltn_R | cytosol | - | unknown gene | -
R_rxn04133: R06064 | H2O + 5-Hydroxyisourate → H+ + CO2 + Allantoin | cytosol | - | unknown gene | -
R_rxn05247: FACOAL140ISO | ATP + CoA + Fatty acid (Iso-C14:0) → Diphosphate + AMP + itdcoa | cytosol | 6.2.1.3 | Shewanella_baltica_S32_bc27__testmultiplegenomes.RAST.CDS.2718 or Shewanella_baltica_S32_bc27__testmultiplegenomes.RAST.CDS.1897 or Shewanella_baltica_S32_bc27__testmultiplegenomes.RAST.CDS.82 or Shewanella_baltica_S32_bc27__testmultiplegenomes.RAST.CDS.372 or Shewanella_baltica_S32_bc27__testmultiplegenomes.RAST.CDS.1019 | -
R_rxn10207: isotetradecanoyl glycerol 3 phosphate O acyltransferase | Glycerol 3-phosphate + itdcoa → CoA + 1itdecg3p | cytosol | 2.3.1.15 | Shewanella_baltica_S32_bc27__testmultiplegenomes.RAST.CDS.4295 | -
R_rxn05248: FACOAL150anteiso | ATP + CoA + Fatty acid (Anteiso-C15:0) → Diphosphate + AMP + aipdcoa | cytosol | 6.2.1.3 | Shewanella_baltica_S32_bc27__testmultiplegenomes.RAST.CDS.1897 or Shewanella_baltica_S32_bc27__testmultiplegenomes.RAST.CDS.82 or Shewanella_baltica_S32_bc27__testmultiplegenomes.RAST.CDS.2718 or Shewanella_baltica_S32_bc27__testmultiplegenomes.RAST.CDS.372 or Shewanella_baltica_S32_bc27__testmultiplegenomes.RAST.CDS.1019 | -
R_rxn10209: anteisopentadecanoyl glycerol 3 phosphate O acyltransferase | Glycerol 3-phosphate + aipdcoa → CoA + 1aipdecg3p | cytosol | 2.3.1.15 | Shewanella_baltica_S32_bc27__testmultiplegenomes.RAST.CDS.4295 | -
R_rxn05249: FACOAL150ISO | ATP + CoA + Fatty acid (Iso-C15:0) → Diphosphate + AMP + ipdcoa | cytosol | 6.2.1.3 | Shewanella_baltica_S32_bc27__testmultiplegenomes.RAST.CDS.1019 or Shewanella_baltica_S32_bc27__testmultiplegenomes.RAST.CDS.372 or Shewanella_baltica_S32_bc27__testmultiplegenomes.RAST.CDS.2718 or Shewanella_baltica_S32_bc27__testmultiplegenomes.RAST.CDS.82 or Shewanella_baltica_S32_bc27__testmultiplegenomes.RAST.CDS.1897 | -
R_rxn10208: isopentadecanoyl glycerol 3 phosphate O acyltransferase | Glycerol 3-phosphate + ipdcoa → CoA + 1ipdecg3p | cytosol | 2.3.1.15 | Shewanella_baltica_S32_bc27__testmultiplegenomes.RAST.CDS.4295 | -
R_rxn05250: FACOAL160ISO | ATP + CoA + Fatty acid (iso-C16:0) → Diphosphate + AMP + ihdcoa | cytosol | 6.2.1.3 | Shewanella_baltica_S32_bc27__testmultiplegenomes.RAST.CDS.2718 or Shewanella_baltica_S32_bc27__testmultiplegenomes.RAST.CDS.82 or Shewanella_baltica_S32_bc27__testmultiplegenomes.RAST.CDS.1897 or Shewanella_baltica_S32_bc27__testmultiplegenomes.RAST.CDS.372 or Shewanella_baltica_S32_bc27__testmultiplegenomes.RAST.CDS.1019 | -
R_rxn10210: isohexadecanoyl glycerol 3 phosphate O acyltransferase | Glycerol 3-phosphate + ihdcoa → CoA + 1ihdecg3p | cytosol | 2.3.1.15 | Shewanella_baltica_S32_bc27__testmultiplegenomes.RAST.CDS.4295 | -
R_rxn05251: FACOAL170anteiso | ATP + CoA + Fatty acid (Anteiso-C17:0) → Diphosphate + AMP + aihpdcoa | cytosol | 6.2.1.3 | Shewanella_baltica_S32_bc27__testmultiplegenomes.RAST.CDS.1897 or Shewanella_baltica_S32_bc27__testmultiplegenomes.RAST.CDS.82 or Shewanella_baltica_S32_bc27__testmultiplegenomes.RAST.CDS.2718 or Shewanella_baltica_S32_bc27__testmultiplegenomes.RAST.CDS.372 or Shewanella_baltica_S32_bc27__testmultiplegenomes.RAST.CDS.1019 | -
R_rxn10206: anteisoheptadecanoyl glycerol 3 phosphate O acyltransferase | Glycerol 3-phosphate + aihpdcoa → CoA + 1aihpdecg3p | cytosol | 2.3.1.15 | Shewanella_baltica_S32_bc27__testmultiplegenomes.RAST.CDS.4295 | -
R_rxn05252: FACOAL170ISO | ATP + CoA + Fatty acid (Iso-C17:0) → Diphosphate + AMP + ihpdcoa | cytosol | 6.2.1.3 | Shewanella_baltica_S32_bc27__testmultiplegenomes.RAST.CDS.1019 or Shewanella_baltica_S32_bc27__testmultiplegenomes.RAST.CDS.372 or Shewanella_baltica_S32_bc27__testmultiplegenomes.RAST.CDS.1897 or Shewanella_baltica_S32_bc27__testmultiplegenomes.RAST.CDS.82 or Shewanella_baltica_S32_bc27__testmultiplegenomes.RAST.CDS.2718 | -
R_rxn10205: isoheptadecanoyl glycerol 3 phosphate O acyltransferase | Glycerol 3-phosphate + ihpdcoa → CoA + 1ihpdecg3p | cytosol | 2.3.1.15 | Shewanella_baltica_S32_bc27__testmultiplegenomes.RAST.CDS.4295 | -
R_rxn05361: 4 methyl 3 hydroxy hexanoyl ACP hydro lyase | 4-methyl-3-hydroxy-hexanoyl-ACP ⇌ H2O + 4mthex2eACP | cytosol | 4.2.1.0 | Shewanella_baltica_S32_bc27__testmultiplegenomes.RAST.CDS.1482 or Shewanella_baltica_S32_bc27__testmultiplegenomes.RAST.CDS.2673 | -
R_rxn05365: 6 methyl 3 hydroxy octanoyl ACP hydro lyase | 6m3hocACP ⇌ H2O + 6mtoct2eACP | cytosol | 4.2.1.0 | Shewanella_baltica_S32_bc27__testmultiplegenomes.RAST.CDS.2673 | -
R_rxn05369: 8 methyl 3 hydroxy decanoyl ACP hydro lyase | 8m3hdcaACP ⇌ H2O + 8mtdec2eACP | cytosol | 4.2.1.0 | Shewanella_baltica_S32_bc27__testmultiplegenomes.RAST.CDS.2673 | -
R_rxn05373: 10 methyl 3 hydroxy dodecanoyl ACP hydro lyase | 10m3hddcaACP ⇌ H2O + 10mtddec2eACP | cytosol | 4.2.1.0 | Shewanella_baltica_S32_bc27__testmultiplegenomes.RAST.CDS.1482 or Shewanella_baltica_S32_bc27__testmultiplegenomes.RAST.CDS.2673 | -
R_rxn05377: 12 methyl 3 hydroxy tetra decanoyl ACP hydro lyase | 12m3hmyrsACP ⇌ H2O + 12mtmrs2eACP | cytosol | 4.2.1.0 | Shewanella_baltica_S32_bc27__testmultiplegenomes.RAST.CDS.2673 | -
R_rxn05381: 14 methyl 3 hydroxy hexa decanoyl ACP hydro lyase | 14m3hpalmACP ⇌ H2O + 14mtpalm2eACP | cytosol | 4.2.1.0 | Shewanella_baltica_S32_bc27__testmultiplegenomes.RAST.CDS.1482 or Shewanella_baltica_S32_bc27__testmultiplegenomes.RAST.CDS.2673 | -
R_rxn05386: 5 methyl 3 hydroxy hexanoyl ACP hydro lyase | 5m3hhexACP ⇌ H2O + 5mthex2eACP | cytosol | 4.2.1.0 | Shewanella_baltica_S32_bc27__testmultiplegenomes.RAST.CDS.1482 or Shewanella_baltica_S32_bc27__testmultiplegenomes.RAST.CDS.2673 | -
R_rxn05390: 7 methyl 3 hydroxy octanoyl ACP hydro lyase | 7m3hocACP ⇌ H2O + 7mtoct2eACP | cytosol | 4.2.1.0 | Shewanella_baltica_S32_bc27__testmultiplegenomes.RAST.CDS.1482 or Shewanella_baltica_S32_bc27__testmultiplegenomes.RAST.CDS.2673 | -
R_rxn05394: 9 methyl 3 hydroxy decanoyl ACP hydro lyase | 9m3hdcaACP ⇌ H2O + 9mtdec2eACP | cytosol | 4.2.1.0 | Shewanella_baltica_S32_bc27__testmultiplegenomes.RAST.CDS.2673 | -
R_rxn05398: 11 methyl 3 hydroxy dodecanoyl ACP hydro lyase | 11m3hddcaACP ⇌ H2O + 11mtddec2eACP | cytosol | 4.2.1.0 | Shewanella_baltica_S32_bc27__testmultiplegenomes.RAST.CDS.2673 or Shewanella_baltica_S32_bc27__testmultiplegenomes.RAST.CDS.1482 | -
R_rxn05402: 13 methyl 3 hydroxy tetra decanoyl ACP hydro lyase | 13m3hmyrsACP ⇌ H2O + 13mtmrs2eACP | cytosol | 4.2.1.0 | Shewanella_baltica_S32_bc27__testmultiplegenomes.RAST.CDS.2673 | -
R_rxn05406: 15 methyl 3 hydroxy hexa decanoyl ACP hydro lyase | 15m3hpalmACP ⇌ H2O + 15mtpalm2eACP | cytosol | 4.2.1.0 | Shewanella_baltica_S32_bc27__testmultiplegenomes.RAST.CDS.2673 or Shewanella_baltica_S32_bc27__testmultiplegenomes.RAST.CDS.1482 | -
R_rxn05457: Acyl carrier protein acetyltransferase | CoA + Myristoyl-ACP (n-C14:0ACP) ⇌ Tetradecanoyl-CoA (n-C14:0CoA) + ACP | cytosol | - | Shewanella_baltica_S32_bc27__testmultiplegenomes.RAST.CDS.1735 | -
R_rxn05459: stearyl ACP acyl carrier protein transferase | H+ + CoA + Octadecanoyl-ACP (n-C18:0ACP) ⇌ ACP + Stearoyl-CoA (n-C18:0CoA) | cytosol | 2.3.1.3 | Shewanella_baltica_S32_bc27__testmultiplegenomes.RAST.CDS.1735 | -
R_rxn08015: acyl acyl carrier protein synthetase n C14 1 | ATP + ACP + Tetradecenoate (n-C14:1) → 2 H+ + Diphosphate + AMP + Cis-tetradec-7-enoyl-[acyl-carrier protein] (n-C14:1) | cytosol | 6.2.1.20 | Shewanella_baltica_S32_bc27__testmultiplegenomes.RAST.CDS.362 or Shewanella_baltica_S32_bc27__testmultiplegenomes.RAST.CDS.363 or Shewanella_baltica_S32_bc27__testmultiplegenomes.RAST.CDS.1737 | -
R_rxn08548: glycerol 3 phosphate acyltransferase C14 1 | 2 H+ + Glycerol 3-phosphate + Cis-tetradec-7-enoyl-[acyl-carrier protein] (n-C14:1) → ACP + 1-tetradec-7-enoyl-sn-glycerol 3-phosphate | cytosol | 2.3.1.15 | Shewanella_baltica_S32_bc27__testmultiplegenomes.RAST.CDS.4295 or (Shewanella_baltica_S32_bc27__testmultiplegenomes.RAST.CDS.363 or Shewanella_baltica_S32_bc27__testmultiplegenomes.RAST.CDS.362 or Shewanella_baltica_S32_bc27__testmultiplegenomes.RAST.CDS.1737) | -
R_rxn08798: Lysophospholipase L1 2 acylglycerophosphotidate n C14 1 periplasm | H2O + 1-tetradec-7-enoyl-sn-glycerol 3-phosphate → 2 H+ + Glycerol 3-phosphate + Tetradecenoate (n-C14:1) | cytosol | 3.1.1.5 | Shewanella_baltica_S32_bc27__testmultiplegenomes.RAST.CDS.3519 or Shewanella_baltica_S32_bc27__testmultiplegenomes.RAST.CDS.4460 | -
R_rxn08546: glycerol 3 phosphate acyltransferase C12 0 | Glycerol 3-phosphate + Dodecanoyl-ACP (n-C12:0ACP) → ACP + 1-dodecanoyl-sn-glycerol 3-phosphate | cytosol | 2.3.1.15 | Shewanella_baltica_S32_bc27__testmultiplegenomes.RAST.CDS.4295 or (Shewanella_baltica_S32_bc27__testmultiplegenomes.RAST.CDS.362 or Shewanella_baltica_S32_bc27__testmultiplegenomes.RAST.CDS.363 or Shewanella_baltica_S32_bc27__testmultiplegenomes.RAST.CDS.1737) | -
R_rxn08796: Lysophospholipase L1 2 acylglycerophosphotidate n C12 0 periplasm | H2O + 1-dodecanoyl-sn-glycerol 3-phosphate ⇌ H+ + Glycerol 3-phosphate + Dodecanoate (n-C12:0) | cytosol | 3.1.1.5 | Shewanella_baltica_S32_bc27__testmultiplegenomes.RAST.CDS.3519 or Shewanella_baltica_S32_bc27__testmultiplegenomes.RAST.CDS.4460 | -
R_rxn08020: laurate acyl carrier protein ligase | ATP + ACP + Dodecanoate (n-C12:0) → H+ + Diphosphate + AMP + Dodecanoyl-ACP (n-C12:0ACP) | cytosol | 6.2.1.20 | (Shewanella_baltica_S32_bc27__testmultiplegenomes.RAST.CDS.362 or Shewanella_baltica_S32_bc27__testmultiplegenomes.RAST.CDS.363 or Shewanella_baltica_S32_bc27__testmultiplegenomes.RAST.CDS.1737) or Shewanella_baltica_S32_bc27__testmultiplegenomes.RAST.CDS.185 | -
R_rxn08803: Lysophospholipase L1 2 acylglycerophosphoethanolamine n C12 0 periplasm | H2O + 1-Acyl-sn-glycero-3-phosphoethanolamine (n-C12:0) ⇌ H+ + Sn-Glycero-3-phosphoethanolamine + Dodecanoate (n-C12:0) | cytosol | 3.1.1.5 | Shewanella_baltica_S32_bc27__testmultiplegenomes.RAST.CDS.3519 or Shewanella_baltica_S32_bc27__testmultiplegenomes.RAST.CDS.4460 | -
R_rxn08810: Lysophospholipase L1 2 acylglycerophosphoglycerol n C12 0 periplasm | H2O + 1-Acyl-sn-glycero-3-phosphoglycerol (n-C12:0) ⇌ H+ + Dodecanoate (n-C12:0) + Glycerophosphoglycerol | cytosol | 3.1.1.5 | Shewanella_baltica_S32_bc27__testmultiplegenomes.RAST.CDS.3519 or Shewanella_baltica_S32_bc27__testmultiplegenomes.RAST.CDS.4460 | -
R_rxn08817: Lysophospholipase L2 2 acylglycerophosphotidate n C12 0 | H2O + 2-dodecanoyl-sn-glycerol 3-phosphate ⇌ 2 H+ + Glycerol 3-phosphate + Dodecanoate (n-C12:0) | cytosol | 3.1.1.5 | Shewanella_baltica_S32_bc27__testmultiplegenomes.RAST.CDS.3519 or Shewanella_baltica_S32_bc27__testmultiplegenomes.RAST.CDS.4460 | -
R_rxn08838: Lysophospholipase L2 2 acylglycerophosphoethanolamine n C12 0 | H2O + 2-Acyl-sn-glycero-3-phosphoethanolamine (n-C12:0) ⇌ H+ + Sn-Glycero-3-phosphoethanolamine + Dodecanoate (n-C12:0) | cytosol | 3.1.1.5 | Shewanella_baltica_S32_bc27__testmultiplegenomes.RAST.CDS.3519 or Shewanella_baltica_S32_bc27__testmultiplegenomes.RAST.CDS.4460 | -
R_rxn08845: Lysophospholipase L2 2 acylglycerophosphoglycerol n C12 0 | H2O + 2-Acyl-sn-glycero-3-phosphoglycerol (n-C12:0) ⇌ H+ + Dodecanoate (n-C12:0) + Glycerophosphoglycerol | cytosol | 3.1.1.5 | Shewanella_baltica_S32_bc27__testmultiplegenomes.RAST.CDS.3519 or Shewanella_baltica_S32_bc27__testmultiplegenomes.RAST.CDS.4460 | -
R_rxn08669: Glycerophosphodiester phosphodiesterase | H2O + Glycerophosphoglycerol → H+ + Glycerol 3-phosphate + Glycerol | cytosol | 3.1.4.46 | Shewanella_baltica_S32_bc27__testmultiplegenomes.RAST.CDS.98 or Shewanella_baltica_S32_bc27__testmultiplegenomes.RAST.CDS.577 or Shewanella_baltica_S32_bc27__testmultiplegenomes.RAST.CDS.718 | -
R_rxn08547: glycerol 3 phosphate acyltransferase C14 0 | Glycerol 3-phosphate + Myristoyl-ACP (n-C14:0ACP) → ACP + 1-tetradecanoyl-sn-glycerol 3-phosphate | cytosol | 2.3.1.15 | Shewanella_baltica_S32_bc27__testmultiplegenomes.RAST.CDS.4295 | -
R_rxn08084: 1 tetradecanoyl sn glycerol 3 phosphate O acyltransferase n C14 0 | H+ + Myristoyl-ACP (n-C14:0ACP) + 1-tetradecanoyl-sn-glycerol 3-phosphate → ACP + 1,2-ditetradecanoyl-sn-glycerol 3-phosphate | cytosol | 2.3.1.51 | Shewanella_baltica_S32_bc27__testmultiplegenomes.RAST.CDS.559 | -
R_rxn08016: palmitate acyl carrier protein ligase | ATP + Hexadecanoate (n-C16:0) + ACP → 2 H+ + Diphosphate + AMP + Palmitoyl-ACP (n-C16:0ACP) | cytosol | 6.2.1.20 | Shewanella_baltica_S32_bc27__testmultiplegenomes.RAST.CDS.185 | -
R_rxn05460: 3 Oxooctodecanoyl ACP malonyl acyl carrier protein C acyltransferase decarboxylating | Palmitoyl-ACP (n-C16:0ACP) + Malonyl-[acyl-carrier protein] → CO2 + ACP + 3ooctdecACP | cytosol | 2.3.1.0 | Shewanella_baltica_S32_bc27__testmultiplegenomes.RAST.CDS.2783 or Shewanella_baltica_S32_bc27__testmultiplegenomes.RAST.CDS.2869 or Shewanella_baltica_S32_bc27__testmultiplegenomes.RAST.CDS.1738 or Shewanella_baltica_S32_bc27__testmultiplegenomes.RAST.CDS.351 or Shewanella_baltica_S32_bc27__testmultiplegenomes.RAST.CDS.365 | -
R_rxn05461: 3 Hydroxyoctodecanoyl ACP NADP plus oxidoreductase | H+ + NADPH + 3ooctdecACP ⇌ NADP+ + 3hoctdecACP | cytosol | 1.1.1.0 | Shewanella_baltica_S32_bc27__testmultiplegenomes.RAST.CDS.1736 | -
R_rxn05462: trans Octodec 2 enoyl ACP hydro lyase | 3hoctdecACP ⇌ H2O + Trans-octadec-2-enoyl-[acyl-carrier protein] | cytosol | 4.2.1.0 | Shewanella_baltica_S32_bc27__testmultiplegenomes.RAST.CDS.1482 | -
R_rxn07979: 3 hydroxyacyl acyl carrier protein dehydratase n C18 0 | (R)-3-Hydroxyoctadecanoyl-[acyl-carrier protein] ⇌ H2O + Trans-octadec-2-enoyl-[acyl-carrier protein] | cytosol | 4.2.1.61 | Shewanella_baltica_S32_bc27__testmultiplegenomes.RAST.CDS.1482 | -
R_rxn08017: acyl acyl carrier protein synthetase n C16 1 | ATP + ACP + Hexadecenoate (n-C16:1) → 2 H+ + Diphosphate + AMP + Cis-hexadec-9-enoyl-[acyl-carrier protein] (n-C16:1) | cytosol | 6.2.1.20 | Shewanella_baltica_S32_bc27__testmultiplegenomes.RAST.CDS.185 or (Shewanella_baltica_S32_bc27__testmultiplegenomes.RAST.CDS.1737 or Shewanella_baltica_S32_bc27__testmultiplegenomes.RAST.CDS.362 or Shewanella_baltica_S32_bc27__testmultiplegenomes.RAST.CDS.363) | -
R_rxn08550: glycerol 3 phosphate acyltransferase C16 1 | 2 H+ + Glycerol 3-phosphate + Cis-hexadec-9-enoyl-[acyl-carrier protein] (n-C16:1) → ACP + 1-hexadec-9-enoyl-sn-glycerol 3-phosphate | cytosol | 2.3.1.15 | Shewanella_baltica_S32_bc27__testmultiplegenomes.RAST.CDS.4295 | -
R_rxn08800: Lysophospholipase L1 2 acylglycerophosphotidate n C16 1 periplasm | H2O + 1-hexadec-9-enoyl-sn-glycerol 3-phosphate ⇌ 2 H+ + Glycerol 3-phosphate + Hexadecenoate (n-C16:1) | cytosol | 3.1.1.5 | Shewanella_baltica_S32_bc27__testmultiplegenomes.RAST.CDS.3519 or Shewanella_baltica_S32_bc27__testmultiplegenomes.RAST.CDS.4460 | -
R_rxn08549: glycerol 3 phosphate acyltransferase C16 0 | 2 H+ + Glycerol 3-phosphate + Palmitoyl-ACP (n-C16:0ACP) → ACP + 1-hexadecanoyl-sn-glycerol 3-phosphate | cytosol | 2.3.1.15 | Shewanella_baltica_S32_bc27__testmultiplegenomes.RAST.CDS.4295 or (Shewanella_baltica_S32_bc27__testmultiplegenomes.RAST.CDS.1737 or Shewanella_baltica_S32_bc27__testmultiplegenomes.RAST.CDS.363 or Shewanella_baltica_S32_bc27__testmultiplegenomes.RAST.CDS.362) | -
R_rxn08799: Lysophospholipase L1 2 acylglycerophosphotidate n C16 0 periplasm | H2O + 1-hexadecanoyl-sn-glycerol 3-phosphate ⇌ 2 H+ + Glycerol 3-phosphate + Hexadecanoate (n-C16:0) | cytosol | 3.1.1.5 | Shewanella_baltica_S32_bc27__testmultiplegenomes.RAST.CDS.3519 or Shewanella_baltica_S32_bc27__testmultiplegenomes.RAST.CDS.4460 | -
R_rxn08551: glycerol 3 phosphate acyltransferase C18 0 | H+ + Glycerol 3-phosphate + Octadecanoyl-ACP (n-C18:0ACP) → ACP + 1-octadecanoyl-sn-glycerol 3-phosphate | cytosol | 2.3.1.15 | Shewanella_baltica_S32_bc27__testmultiplegenomes.RAST.CDS.4295 | -
R_rxn08801: Lysophospholipase L1 2 acylglycerophosphotidate n C18 0 periplasm | H2O + 1-octadecanoyl-sn-glycerol 3-phosphate ⇌ H+ + Glycerol 3-phosphate + Octadecanoate (n-C18:0) | cytosol | 3.1.1.5 | Shewanella_baltica_S32_bc27__testmultiplegenomes.RAST.CDS.3519 or Shewanella_baltica_S32_bc27__testmultiplegenomes.RAST.CDS.4460 | -
R_rxn08552: glycerol 3 phosphate acyltransferase C18 1 | 2 H+ + Glycerol 3-phosphate + Cis-octadec-11-enoyl-[acyl-carrier protein] (n-C18:1) → ACP + 1-octadec-11-enoyl-sn-glycerol 3-phosphate | cytosol | 2.3.1.15 | Shewanella_baltica_S32_bc27__testmultiplegenomes.RAST.CDS.4295 | -
R_rxn08089: 1 octadec 7 enoyl sn glycerol 3 phosphate O acyltransferase n C18 1 | H+ + 1-octadec-11-enoyl-sn-glycerol 3-phosphate + Cis-octadec-11-enoyl-[acyl-carrier protein] (n-C18:1) → ACP + 1,2-dioctadec-11-enoyl-sn-glycerol 3-phosphate | cytosol | 2.3.1.51 | Shewanella_baltica_S32_bc27__testmultiplegenomes.RAST.CDS.559 | -
R_rxn08022: RXN 5741c | ATP + ACP + Octanoate (n-C8:0) → H+ + Diphosphate + AMP + Octanoyl-ACP (n-C8:0ACP) | cytosol | 6.2.1.20, 6.2.1.47 | Shewanella_baltica_S32_bc27__testmultiplegenomes.RAST.CDS.185 | -
R_rxn08300: diacylglycerol kinase n C18 1 | ATP + 1,2-Diacyl-sn-glycerol (dioctadec-11-enoyl, n-C18:1) ⇌ ADP + 1,2-dioctadec-11-enoyl-sn-glycerol 3-phosphate | cytosol | 2.7.1.107 | Shewanella_baltica_S32_bc27__testmultiplegenomes.RAST.CDS.1881 | -
R_rxn08312: CDP diacylglycerol synthetase n C18 1 | CTP + 1,2-dioctadec-11-enoyl-sn-glycerol 3-phosphate → H+ + Diphosphate + CDP-1,2-dioctadec-11-enoylglycerol | cytosol | 2.7.7.41 | Shewanella_baltica_S32_bc27__testmultiplegenomes.RAST.CDS.1476 | -
R_rxn09114: Phosphatidylglycerol synthase n C18 1 | Glycerol 3-phosphate + CDP-1,2-dioctadec-11-enoylglycerol ⇌ CMP + Phosphatidylglycerophosphate (dioctadec-11-enoyl, n-C18:1) | cytosol | 2.7.8.5 | Shewanella_baltica_S32_bc27__testmultiplegenomes.RAST.CDS.2667 | -
R_rxn09107: phosphatidylglycerol phosphate phosphatase periplasm n C18 1 | H2O + Phosphatidylglycerophosphate (dioctadec-11-enoyl, n-C18:1) → H+ + Phosphate + Phosphatidylglycerol (dioctadec-11-enoyl, n-C18:1) | cytosol | 3.1.3.27 | Shewanella_baltica_S32_bc27__testmultiplegenomes.RAST.CDS.3341 or Shewanella_baltica_S32_bc27__testmultiplegenomes.RAST.CDS.4089 | -
R_rxn09211: Phosphatidylserine syntase n C18 1 | L-Serine + CDP-1,2-dioctadec-11-enoylglycerol → 2 H+ + CMP + Phosphatidylserine (dioctadec-11-enoyl, n-C18:1) | cytosol | 2.7.8.8 | Shewanella_baltica_S32_bc27__testmultiplegenomes.RAST.CDS.2361 or Shewanella_baltica_S32_bc27__testmultiplegenomes.RAST.CDS.1088 | -
R_rxn09203: Phosphatidylserine decarboxylase n C18 1 | 2 H+ + Phosphatidylserine (dioctadec-11-enoyl, n-C18:1) → CO2 + Phosphatidylethanolamine (dioctadec-11-enoyl, n-C18:1) | cytosol | 4.1.1.65 | Shewanella_baltica_S32_bc27__testmultiplegenomes.RAST.CDS.580 | -
R_rxn08802: Lysophospholipase L1 2 acylglycerophosphotidate n C18 1 periplasm | H2O + 1-octadec-11-enoyl-sn-glycerol 3-phosphate ⇌ 2 H+ + Glycerol 3-phosphate + Octadecenoate (n-C18:1) | cytosol | 3.1.1.5 | Shewanella_baltica_S32_bc27__testmultiplegenomes.RAST.CDS.3519 or Shewanella_baltica_S32_bc27__testmultiplegenomes.RAST.CDS.4460 | -
R_rxn08557: glycerol 3 phosphate dehydrogenase menaquinone 8 | Glycerol 3-phosphate + Menaquinone 8 → Dihydroxyacetone phosphate + Menaquinol 8 | cytosol | 1.1.99.5 | Shewanella_baltica_S32_bc27__testmultiplegenomes.RAST.CDS.3600 | -
R_rxn00743: Glycerone phosphate phosphohydrolase | H2O + Dihydroxyacetone phosphate → Phosphate + Dihydroxyacetone | cytosol | 3.1.3.1, 3.1.3.2 | Shewanella_baltica_S32_bc27__testmultiplegenomes.RAST.CDS.3793 or Shewanella_baltica_S32_bc27__testmultiplegenomes.RAST.CDS.793 or Shewanella_baltica_S32_bc27__testmultiplegenomes.RAST.CDS.2476 or Shewanella_baltica_S32_bc27__testmultiplegenomes.RAST.CDS.3794 | -
R_rxn08527: fumarate reductase | Fumarate + Menaquinol 8 ⇌ Succinate + Menaquinone 8 | cytosol | 1.3.99.1 | Shewanella_baltica_S32_bc27__testmultiplegenomes.RAST.CDS.2621 and Shewanella_baltica_S32_bc27__testmultiplegenomes.RAST.CDS.2622 | -
R_rxn08336: dihydroorotic acid menaquinone 8 | dhor_S + Menaquinone 8 → Orotate + Menaquinol 8 | cytosol | 1.3.3.1 | Shewanella_baltica_S32_bc27__testmultiplegenomes.RAST.CDS.2537 | -
R_rxn09313: Trimethylamine N oxide reductase menaquinol 8 | H+ + Menaquinol 8 + Trimethylamine N-oxide ⇌ H2O + Menaquinone 8 + Trimethylamine | cytosol | - | Shewanella_baltica_S32_bc27__testmultiplegenomes.RAST.CDS.3401 or Shewanella_baltica_S32_bc27__testmultiplegenomes.RAST.CDS.3400 | -
R_rxn08971: NADH dehydrogenase menaquinone 8 0 protons | H+ + NADH + Menaquinone 8 → NAD+ + Menaquinol 8 | cytosol | 1.6.5.3 | Shewanella_baltica_S32_bc27__testmultiplegenomes.RAST.CDS.1136 | -
R_rxn01816: R02508 | H+ + Succinate + L-Cystathionine ⇌ L-Cysteine + O-Succinyl-L-homoserine | cytosol | 2.5.1.48 | Shewanella_baltica_S32_bc27__testmultiplegenomes.RAST.CDS.3876 | -
R_rxn12844: Gly Cys aminopeptidase | H2O + glycys ⇌ Glycine + L-Cysteine | cytosol | 3.4.11.2 | Shewanella_baltica_S32_bc27__testmultiplegenomes.RAST.CDS.1470 or (Shewanella_baltica_S32_bc27__testmultiplegenomes.RAST.CDS.1937 or Shewanella_baltica_S32_bc27__testmultiplegenomes.RAST.CDS.2017) or (Shewanella_baltica_S32_bc27__testmultiplegenomes.RAST.CDS.3583 or Shewanella_baltica_S32_bc27__testmultiplegenomes.RAST.CDS.2544) or (Shewanella_baltica_S32_bc27__testmultiplegenomes.RAST.CDS.3619 or Shewanella_baltica_S32_bc27__testmultiplegenomes.RAST.CDS.1267) or (Shewanella_baltica_S32_bc27__testmultiplegenomes.RAST.CDS.1937 or Shewanella_baltica_S32_bc27__testmultiplegenomes.RAST.CDS.2017) or Shewanella_baltica_S32_bc27__testmultiplegenomes.RAST.CDS.833 | -
R_rxn12634: methionyl aminopeptidase | H2O + L glycinylglutamate ⇌ L-Glutamate + Glycine | cytosol | - | Shewanella_baltica_S32_bc27__testmultiplegenomes.RAST.CDS.1470 or (Shewanella_baltica_S32_bc27__testmultiplegenomes.RAST.CDS.1937 or Shewanella_baltica_S32_bc27__testmultiplegenomes.RAST.CDS.2017) or (Shewanella_baltica_S32_bc27__testmultiplegenomes.RAST.CDS.3583 or Shewanella_baltica_S32_bc27__testmultiplegenomes.RAST.CDS.2544) or (Shewanella_baltica_S32_bc27__testmultiplegenomes.RAST.CDS.1267 or Shewanella_baltica_S32_bc27__testmultiplegenomes.RAST.CDS.3619) or (Shewanella_baltica_S32_bc27__testmultiplegenomes.RAST.CDS.2017 or Shewanella_baltica_S32_bc27__testmultiplegenomes.RAST.CDS.1937) or Shewanella_baltica_S32_bc27__testmultiplegenomes.RAST.CDS.833 | -
R_rxn01210: 10 Formyltetrahydrofolate L glutamate ligase ADP forming | ATP + L-Glutamate + 10-Formyltetrahydrofolate → H+ + ADP + Phosphate + 10-Formyltetrahydrofolyl L-glutamate | cytosol | 6.3.2.12, 6.3.2.17 | Shewanella_baltica_S32_bc27__testmultiplegenomes.RAST.CDS.2864 and Shewanella_baltica_S32_bc27__testmultiplegenomes.RAST.CDS.2864 | -
R_rxn02792: gamma glutamyltranspeptidase family protein | H+ + L-Glutamate + L-3-Cyanoalanine → H2O + CO2 + Gamma-Glutamyl-3-aminopropiononitrile | cytosol | 2.3.2.2 | Shewanella_baltica_S32_bc27__testmultiplegenomes.RAST.CDS.672 or Shewanella_baltica_S32_bc27__testmultiplegenomes.RAST.CDS.2731 | -
R_rxn12640: methionyl aminopeptidase | H2O + alaglu ⇌ L-Glutamate + L-Alanine | cytosol | - | Shewanella_baltica_S32_bc27__testmultiplegenomes.RAST.CDS.1470 or (Shewanella_baltica_S32_bc27__testmultiplegenomes.RAST.CDS.1937 or Shewanella_baltica_S32_bc27__testmultiplegenomes.RAST.CDS.2017) or (Shewanella_baltica_S32_bc27__testmultiplegenomes.RAST.CDS.2544 or Shewanella_baltica_S32_bc27__testmultiplegenomes.RAST.CDS.3583) or (Shewanella_baltica_S32_bc27__testmultiplegenomes.RAST.CDS.1267 or Shewanella_baltica_S32_bc27__testmultiplegenomes.RAST.CDS.3619) or (Shewanella_baltica_S32_bc27__testmultiplegenomes.RAST.CDS.1937 or Shewanella_baltica_S32_bc27__testmultiplegenomes.RAST.CDS.2017) or Shewanella_baltica_S32_bc27__testmultiplegenomes.RAST.CDS.833 | -
R_rxn12633: RXN0 6975c | H2O + alaasp ⇌ L-Alanine + L-Aspartate | cytosol | 3.4.13.18 | Shewanella_baltica_S32_bc27__testmultiplegenomes.RAST.CDS.1470 or (Shewanella_baltica_S32_bc27__testmultiplegenomes.RAST.CDS.2017 or Shewanella_baltica_S32_bc27__testmultiplegenomes.RAST.CDS.1937) or (Shewanella_baltica_S32_bc27__testmultiplegenomes.RAST.CDS.2544 or Shewanella_baltica_S32_bc27__testmultiplegenomes.RAST.CDS.3583) or (Shewanella_baltica_S32_bc27__testmultiplegenomes.RAST.CDS.1267 or Shewanella_baltica_S32_bc27__testmultiplegenomes.RAST.CDS.3619) or (Shewanella_baltica_S32_bc27__testmultiplegenomes.RAST.CDS.2017 or Shewanella_baltica_S32_bc27__testmultiplegenomes.RAST.CDS.1937) or Shewanella_baltica_S32_bc27__testmultiplegenomes.RAST.CDS.833 | -
R_rxn12636: methionyl aminopeptidase | H2O + H+ + metala ⇌ L-Methionine + L-Alanine | cytosol | - | Shewanella_baltica_S32_bc27__testmultiplegenomes.RAST.CDS.1470 or (Shewanella_baltica_S32_bc27__testmultiplegenomes.RAST.CDS.2017 or Shewanella_baltica_S32_bc27__testmultiplegenomes.RAST.CDS.1937) or (Shewanella_baltica_S32_bc27__testmultiplegenomes.RAST.CDS.2544 or Shewanella_baltica_S32_bc27__testmultiplegenomes.RAST.CDS.3583) or (Shewanella_baltica_S32_bc27__testmultiplegenomes.RAST.CDS.1267 or Shewanella_baltica_S32_bc27__testmultiplegenomes.RAST.CDS.3619) or (Shewanella_baltica_S32_bc27__testmultiplegenomes.RAST.CDS.1937 or Shewanella_baltica_S32_bc27__testmultiplegenomes.RAST.CDS.2017) or Shewanella_baltica_S32_bc27__testmultiplegenomes.RAST.CDS.833 | -